One subsystem of Alcanivorax-pacificus (paromita98/RECONSTRUCTION-OF-GENOME-SCALE-METABOLIC-MODEL), a genome-scale metabolic model of Isoalcanivorax pacificus: 3 reactions and 2 genes.

reaction | equation | compartment | EC | gene rule | PMID
ATP phosphohydrolase (protein-secreting) | H2O + ATP => Phosphate + H+ + ADP | cytosol | 7.1.2.2, 3.6.3.14 | NZ_CP004387_1_4090382_4088841 or NZ_CP004387_1_3966309_3965548 | -
F(1)-ATPase | Phosphate [cytosol] + ADP [cytosol] + 4 H+ [extracellular space] => H2O [cytosol] + 3 H+ [cytosol] + ATP [cytosol] | several | 7.1.2.2, 3.6.3.14 | NZ_CP004387_1_4090382_4088841 | -
ATP synthase (three protons for one ATP) | H2O [cytosol] + 2 H+ [cytosol] + ATP [cytosol] => Phosphate [cytosol] + ADP [cytosol] + 3 H+ [extracellular space] | several | 7.1.2.2, 3.6.3.14 | NZ_CP004387_1_4090382_4088841 | -

Subsystem: ATP biosynthesis